Abditibacteriota (hariszaf/metabolic_toy_model): Transport
Organism: an organism or community that the file does not name
43 reactions and 58 genes.
The model file names no subsystems; reactions are grouped by the subsystem or pathway that their identifiers have in BiGG, VMH, KEGG or MetaCyc, so a group may be only a fragment of its pathway.

1. nitrite transport in via proton symport, reversible (rxn05625_c0)
   H+ [extracellular] + Nitrite [extracellular] ⇌ H+ [cytosol] + Nitrite [cytosol]
   Genes: ENSB:E8qglQQehcsJ9ys

2. Nitrate reductase (Menaquinol-8) (periplasm) (rxn09003_c0)
   2 H+ [cytosol] + Nitrate [cytosol] + Menaquinol 8 [cytosol] ⇌ H2O [cytosol] + 2 H+ [extracellular] + Nitrite [cytosol] + Menaquinone 8 [cytosol]
   Genes: ENSB:lbvm_WlgVCJT_bV or ENSB:hZnJzHAkEHukOft or ENSB:HFfIGuPbsy4uG8O

3. Nitrate reductase cytochrome-c type (2 protons translocated) (rxn14427_c0)
   3 H+ [extracellular] + Nitrate [cytosol] + Cytochrome-C-red [cytosol] ⇌ H2O [cytosol] + Nitrite [cytosol] + Cytochrome-C-ox [cytosol]
   Genes: ENSB:lbvm_WlgVCJT_bV or ENSB:hZnJzHAkEHukOft or ENSB:HFfIGuPbsy4uG8O

4. Lead (Pb+2) ABC transporter (rxn10344_c0)
   H2O [cytosol] + ATP [cytosol] + Pb [cytosol] → ADP [cytosol] + Phosphate [cytosol] + H+ [cytosol] + Pb [extracellular]
   Genes: ENSB:dBlserODpreUNKh or ENSB:ZAlL9h14G4UQrEx or ENSB:7a7UIYXvdDz2cXH or ENSB:JO3Ljr0U8QstoD4

5. D-xylose transport via ABC system (rxn05167_c0)
   H2O [cytosol] + ATP [cytosol] + Xylose [extracellular] → ADP [cytosol] + Phosphate [cytosol] + H+ [cytosol] + Xylose [cytosol]
   Genes: ENSB:xyEJ6LGr29EOEyB or ENSB:BKNPk2ozcwxzKZV

6. Cadmium-translocating P-type ATPase (rxn05516_c0), EC 3.6.3.3, 3.6.3.46, 3.A.3.-.-
   H2O [cytosol] + ATP [cytosol] + Cd2+ [cytosol] → ADP [cytosol] + Phosphate [cytosol] + H+ [cytosol] + Cd2+ [extracellular]
   Genes: ENSB:dBlserODpreUNKh or ENSB:ZAlL9h14G4UQrEx or ENSB:7a7UIYXvdDz2cXH or ENSB:JO3Ljr0U8QstoD4

7. Cob(1)alamin transport via ABC system (periplasm) (rxn08192_c0), EC 3.6.3.33
   H2O [cytosol] + ATP [cytosol] + Cbl [extracellular] → ADP [cytosol] + Phosphate [cytosol] + H+ [cytosol] + Cbl [cytosol]
   Genes: ENSB:vdobUK18nYUY-cZ

8. H2Ot5 (rxn05319_c0)
   H2O [cytosol] → H2O [extracellular]
   Genes: ENSB:N-rSJTvH4ey5VLb

9. Urea-ABC transport (rxn05157_c0)
   H2O [cytosol] + ATP [cytosol] + Urea [extracellular] → ADP [cytosol] + Phosphate [cytosol] + H+ [cytosol] + Urea [cytosol]
   Genes: ENSB:rO1wNe8RgJq7L3I or ENSB:uTYzzrG6zN1JXF6 or ENSB:fKTqpu-lmZKYhmU or ENSB:xul0JXr9vZiXrHv or ENSB:gDahCeGndEeJUAD

10. calcium transport in/out via proton antiporter (rxn05514_c0), EC 2.A.19.-.-
   Ca2+ [cytosol] + H+ [extracellular] ⇌ Ca2+ [extracellular] + H+ [cytosol]
   Genes: ENSB:qK5yryigUq73_6j

11. nonpolar-amino-acid-transporting ATPase (rxn05161_c0), EC 3.6.3.22
   H2O [cytosol] + ATP [cytosol] + L-Leucine [extracellular] → ADP [cytosol] + Phosphate [cytosol] + H+ [cytosol] + L-Leucine [cytosol]
   Genes: ENSB:MRWgTJV_z-EU_pL or ENSB:Opv_rgeAmOHXqiF or ENSB:zk0EVBmiGXWgtTY or ENSB:YACqXoZlrgQBvty or ENSB:56zFMKu80rjv9bK

12. Ammonia transport via diffusion (rxn05466_c0)
   NH3 [extracellular] ⇌ NH3 [cytosol]
   Genes: ENSB:va3-L7L7rf2f9s3

13. nickel transport via ABC system (rxn05174_c0), EC 3.6.3.24, 7.2.2.i
   H2O [cytosol] + ATP [cytosol] + Ni2+ [extracellular] → ADP [cytosol] + Phosphate [cytosol] + H+ [cytosol] + Ni2+ [cytosol]
   Genes: ENSB:qijUyplfb4Hlzmt

14. phosphate-transporting ATPase (rxn05145_c0), EC 3.6.3.27, 3.A.1.7.-, 7.3.2.1
   H2O [cytosol] + ATP [cytosol] + Phosphate [extracellular] → ADP [cytosol] + 2 Phosphate [cytosol] + H+ [cytosol]
   Genes: ENSB:OE_DVlivMYFftyK or ENSB:b1wTX725MqcFtll or ENSB:_yTMa1oHwcWvbDK or ENSB:iB4uvkNIBxVAYQB or ENSB:LSqCREbvze_9Qus

15. zinc transport via ABC system (rxn05150_c0), EC 3.A.1.15.-, 7.2.2.s
   H2O [cytosol] + ATP [cytosol] + Zn2+ [extracellular] → ADP [cytosol] + Phosphate [cytosol] + Zn2+ [cytosol] + H+ [cytosol]
   Genes: ENSB:s-80OxgxQJAhuSw or ENSB:dkJ7xtkp7JdMRPg

16. Gly-Cys ABC transporters (rxn12848_c0), EC 3.A.1.5.-
   H2O [cytosol] + ATP [cytosol] + Gly-Cys [extracellular] → ADP [cytosol] + Phosphate [cytosol] + H+ [cytosol] + Gly-Cys [cytosol]
   Genes: ENSB:fXXmvqfu-jWqoe7 or ENSB:GDAagqWgMby1OTQ

17. D-glucuronate transport via proton symport, reversible (rxn05574_c0), EC 2.A.1.14.-
   H+ [extracellular] + Glucuronate [extracellular] ⇌ H+ [cytosol] + Glucuronate [cytosol]
   Genes: ENSB:GVUHO_IU-b1bXQC

18. D-galacturonate transport via proton symport, reversible (rxn05673_c0), EC 2.A.1.14.-
   H+ [extracellular] + D-Galacturonate [extracellular] ⇌ H+ [cytosol] + D-Galacturonate [cytosol]
   Genes: ENSB:GVUHO_IU-b1bXQC

19. K(+)-importing ATPase (rxn08762_c0), EC 3.6.3.10, 3.6.3.12, 7.2.2.d
   H2O [cytosol] + ATP [cytosol] + K+ [extracellular] → ADP [cytosol] + Phosphate [cytosol] + H+ [cytosol] + K+ [cytosol]
   Genes: ENSB:fPnmlFIs5Ewf89L or ENSB:6A7jaSrqCV1a5ox or ENSB:zZkdo1AAw72UCfW

20. iron (II) transport via diffusion (extracellular to periplasm) (rxn08475_c0)
   Fe2+ [cytosol] ⇌ Fe2+ [extracellular]
   Genes: ENSB:xBrLAgVdM-sutNL

21. Maltose-ABC transport (rxn05170_c0), EC 3.6.3.18, 3.6.3.19, 3.A.1.1.-
   H2O [cytosol] + ATP [cytosol] + Maltose [extracellular] → ADP [cytosol] + Phosphate [cytosol] + H+ [cytosol] + Maltose [cytosol]
   Genes: ENSB:n2k3LOr7yTrSUnd or ENSB:YriffJF_wf2LYIe or ENSB:Kl629lci1OIaxsG or ENSB:czg5TWmu4YqECki

22. sulfate-transporting ATPase (rxn05153_c0), EC 3.6.3.25
   H2O [cytosol] + ATP [cytosol] + Sulfate [extracellular] → ADP [cytosol] + Phosphate [cytosol] + Sulfate [cytosol] + H+ [cytosol]
   Genes: ENSB:cDM_Cz1RquM-Y-Z and ENSB:UAC_sQkRyoasNDN and ENSB:PyAyCdnnO_509AE and ENSB:2aYyaSKWqjBjqNC

23. sulfate transport in via proton symport (rxn05651_c0), EC 2.A.53.-.-
   Sulfate [extracellular] + H+ [extracellular] ⇌ Sulfate [cytosol] + H+ [cytosol]
   Genes: ENSB:4NxTEaULRBMHFDs

24. Proton sodium antiport (rxn05209_c0)
   H+ [cytosol] + Na+ [extracellular] ⇌ H+ [extracellular] + Na+ [cytosol]
   Genes: ENSB:S7y5gxEfppVtyjQ or ENSB:HkFT95hSbzaIZSM or ENSB:S7y5gxEfppVtyjQ or ENSB:HkFT95hSbzaIZSM

25. manganese transport in via proton symport (rxn05618_c0), EC 2.A.55.-.-
   Mn2+ [extracellular] + H+ [extracellular] → Mn2+ [cytosol] + H+ [cytosol]
   Genes: ENSB:AKcYUUXnNJ_C_Ol or ENSB:QC6DGxrqwbxSPcY

26. cobalt (Co+2) transport via diffusion (extracellular to periplasm) (rxn08241_c0)
   Co2+ [cytosol] ⇌ Co2+ [extracellular]
   Genes: ENSB:Gyc5iggPSmsoV7R

27. Mercury (Hg+2) ABC transporter (periplasm) (rxn08715_c0)
   H2O [cytosol] + ATP [cytosol] + Hg2+ [cytosol] → ADP [cytosol] + Phosphate [cytosol] + H+ [cytosol] + Hg2+ [extracellular]
   Genes: ENSB:dBlserODpreUNKh or ENSB:ZAlL9h14G4UQrEx or ENSB:7a7UIYXvdDz2cXH or ENSB:JO3Ljr0U8QstoD4

28. nitrate transport in via proton symport (rxn05627_c0)
   H+ [extracellular] + Nitrate [extracellular] ⇌ H+ [cytosol] + Nitrate [cytosol]
   Genes: ENSB:E8qglQQehcsJ9ys

29. Nitrate reductase (Ubiquinol-8) (periplasm) (rxn09001_c0), EC 1.7.99.4
   2 H+ [cytosol] + Nitrate [cytosol] + Ubiquinol-8 [cytosol] → H2O [cytosol] + 2 H+ [extracellular] + Nitrite [cytosol] + Ubiquinone-8 [cytosol]
   Genes: ENSB:hZnJzHAkEHukOft or ENSB:HFfIGuPbsy4uG8O

30. cytochrome-c oxidase (H+/e- = 2) (rxn10043_c0), EC 1.9.3.1
   0.5 O2 [cytosol] + 6 H+ [cytosol] + 2 Cytochrome c2+ [cytosol] → H2O [cytosol] + 4 H+ [extracellular] + 2 Cytochrome c3+ [cytosol]
   Genes: ENSB:YVmK70IJRwrIO-H and ENSB:toRCukryLXn7H0E and ENSB:9hUSdCiJRSybDhb

31. thiosulfate transport via ABC system (rxn05176_c0), EC 3.6.3.25, 7.3.2.d
   H2O [cytosol] + ATP [cytosol] + H2S2O3 [extracellular] → ADP [cytosol] + Phosphate [cytosol] + H+ [cytosol] + H2S2O3 [cytosol]
   Genes: ENSB:2aYyaSKWqjBjqNC or ENSB:PyAyCdnnO_509AE

32. nonpolar-amino-acid-transporting ATPase (rxn05179_c0), EC 3.6.3.22
   H2O [cytosol] + ATP [cytosol] + L-Isoleucine [extracellular] → ADP [cytosol] + Phosphate [cytosol] + H+ [cytosol] + L-Isoleucine [cytosol]
   Genes: ENSB:Opv_rgeAmOHXqiF or ENSB:YACqXoZlrgQBvty or ENSB:MRWgTJV_z-EU_pL or ENSB:zk0EVBmiGXWgtTY or ENSB:56zFMKu80rjv9bK

33. nonpolar-amino-acid-transporting ATPase (rxn05168_c0), EC 3.6.3.22
   H2O [cytosol] + ATP [cytosol] + L-Valine [extracellular] → ADP [cytosol] + Phosphate [cytosol] + H+ [cytosol] + L-Valine [cytosol]
   Genes: ENSB:Opv_rgeAmOHXqiF or ENSB:YACqXoZlrgQBvty or ENSB:MRWgTJV_z-EU_pL or ENSB:zk0EVBmiGXWgtTY or ENSB:56zFMKu80rjv9bK

34. ATP phosphohydrolase (ferric-ion-transporting) (rxn05195_c0), EC 3.6.3.30, 7.2.2.e
   H2O [cytosol] + ATP [cytosol] + fe3 [extracellular] → ADP [cytosol] + Phosphate [cytosol] + H+ [cytosol] + fe3 [cytosol]

35. O2 transport via diffusion (rxn05468_c0)
   O2 [extracellular] ⇌ O2 [cytosol]

36. Methanol diffusion (rxn10570_c0)
   Methanol [extracellular] ⇌ Methanol [cytosol]

37. CO2 transporter via diffusion (rxn05467_c0)
   CO2 [extracellular] ⇌ CO2 [cytosol]

38. Copper transport via ABC system (rxn10481_c0)
   H2O [cytosol] + ATP [cytosol] + Cu2+ [extracellular] → ADP [cytosol] + Phosphate [cytosol] + Cu2+ [cytosol] + H+ [cytosol]
   Genes: ENSB:dBlserODpreUNKh or ENSB:ZAlL9h14G4UQrEx or ENSB:7a7UIYXvdDz2cXH or ENSB:JO3Ljr0U8QstoD4

39. Copper-transporting ATPase (rxn05528_c0), EC 3.6.3.-, 3.6.3.4, 3.A.3.-.-
   H2O [cytosol] + ATP [cytosol] + Cu2+ [cytosol] → ADP [cytosol] + Phosphate [cytosol] + Cu2+ [extracellular] + H+ [cytosol]
   Genes: ENSB:dBlserODpreUNKh or ENSB:ZAlL9h14G4UQrEx or ENSB:7a7UIYXvdDz2cXH or ENSB:JO3Ljr0U8QstoD4

40. chloride (Cl-1) transport via diffusion (extracellular to periplasm) (rxn08234_c0)
   Cl- [cytosol] ⇌ Cl- [extracellular]
   Genes: ENSB:emHEduxwpKNPyrV or ENSB:emHEduxwpKNPyrV

41. Chloride/proton antiport (rxn08233_c0)
   H+ [cytosol] + 2 Cl- [extracellular] ⇌ H+ [extracellular] + 2 Cl- [cytosol]
   Genes: ENSB:o7lUtevHBtgcPwW

42. magnesium transport in/out via permease (no H+) (rxn05616_c0), EC 1.A.35.-.-
   Mg [cytosol] ⇌ Mg [extracellular]
   Genes: ENSB:Gyc5iggPSmsoV7R

43. Mg2+-importing ATPase (rxn08924_c0), EC 3.6.3.2, 7.2.2.m
   H2O [cytosol] + ATP [cytosol] + Mg [extracellular] → ADP [cytosol] + Phosphate [cytosol] + H+ [cytosol] + Mg [cytosol]